One subsystem of AGORA 1.03 Shigella sonnei Ss046, a genome-scale metabolic model of Shigella sonnei Ss046: 9 reactions and 8 genes.

1. Ferrochelatase, Cytosol
   Fe2+ + Protoporphyrin => 2 H+ + Protoheme  (cytosol)
   Genes: g.720.peg.4531

2. Heme O synthase, EC 2.5.1.-
   Farnesyl diphosphate + H2O + Protoheme => Heme O + Diphosphate  (cytosol)
   Genes: g.720.peg.4351

3. glutamate-1-semialdehyde aminotransferase, EC 5.4.3.8
   L-Glutamate 1-semialdehyde <=> 5-Amino-4-oxopentanoate  (cytosol)
   Genes: g.720.peg.1019

4. Porphobilinogen Synthase, EC 4.2.1.24
   2 5-Amino-4-oxopentanoate => 2 H2O + H+ + Porphobilinogen  (cytosol)
   Genes: g.720.peg.3002

5. Hydroxymethylbilane Synthase, EC 2.5.1.61, 4.3.1.8
   H2O + 4 Porphobilinogen => Hydroxymethylbilane + 4 Ammonium  (cytosol)
   Genes: g.720.peg.4244

6. Uroporphyrinogen-Iii Synthase, EC 4.2.1.75
   Hydroxymethylbilane => H2O + Uroporphyrinogen III  (cytosol)
   Genes: g.720.peg.4813

7. Uroporphyrinogen Decarboxylase (Uroporphyrinogen Iii), EC 4.1.1.37
   4 H+ + Uroporphyrinogen III => 4 CO2 + Coproporphyrinogen III  (cytosol)
   Genes: g.720.peg.4977

8. Coproporphyrinogen Oxidase (O2 Required), EC 1.3.3.3
   Coproporphyrinogen III + 2 H+ + O2 => 2 CO2 + 2 H2O + Protoporphyrinogen IX  (cytosol)
   Genes: g.720.peg.2380

9. uroporphyrinogen decarboxylase (uroporphyrinogen I)
   UroporphyrinogenI + 4 H+ => 4 CO2 + Coproporphyrinogen I  (cytosol)
   Genes: g.720.peg.4977

Genes: g.720.peg.2380, g.720.peg.4531, g.720.peg.1019, g.720.peg.4351, g.720.peg.4244, g.720.peg.3002, g.720.peg.4813, g.720.peg.4977

Subsystem: Heme synthesis